One subsystem of E_coli_HM605 (behzadk/ParaGEM), a genome-scale metabolic model of an organism or community that the file does not name: 6 reactions and 5 genes.
The model file names no subsystems; reactions are grouped by the subsystem or pathway that their identifiers have in BiGG, VMH, KEGG or MetaCyc, so a group may be only a fragment of its pathway.

reaction | equation | compartment | EC | gene rule | PMID
Lysine oxygenase | L-Lysine + O2 → CO2 + H+ + H2O + 5-Aminopentanamide | cytosol | 1.13.12.2 | - | -
APENTAMAH | H2O + 5-Aminopentanamide → 5-Aminopentanoate + Ammonia | cytosol | 3.5.1.30 | EIL75738_1 | -
5-aminopentanoate:2-oxoglutarate aminotransferase | 2-Oxoglutarate + 5-Aminopentanoate ⇌ L-Glutamate + 5-Oxopentanoate | cytosol | 2.6.1.48 | EIL77501_1 | -
Glutarate-semialdehyde:NAD+ oxidoreductase | H2O + Nicotinamide adenine dinucleotide + 5-Oxopentanoate → 2 H+ + Nicotinamide adenine dinucleotide - reduced + Glutarate | cytosol | 1.2.1.20 | EIL75740_1 or EIL77502_1 | -
Glutaryl-CoA synthetase | ATP + Coenzyme A + Glutarate → ADP + Phosphate + Glutaryl-CoA | cytosol | 6.2.1.6 | EIL75954_1 | -
Glutaryl-CoA dehydrogenase (citosol) | Flavin adenine dinucleotide oxidized + H+ + Glutaryl-CoA → Crotonoyl-CoA + CO2 + Flavin adenine dinucleotide reduced | cytosol | 1.3.99.7 | - | -

Genes: EIL75738_1, EIL77501_1, EIL75954_1, EIL75740_1, EIL77502_1

Subsystem: Lysine metabolism